AGORA2 Burkholderia cenocepacia PC184: Urea cycle
Organism: Burkholderia cenocepacia PC184
9 reactions and 31 genes.

- Acetyl-CoA + L-glutamate -> N-acetyl-L-glutamate(2-) + CoA + H+ in the cytosol. N-acetylglutamate synthase (EC 2.3.1.1), encoded by BCPG_RS06250 or WP_006478358.1 or BCPG_RS13820.
- N(2)-acetyl-L-ornithine + H2O <-> Acetate + Ornithine in the cytosol. Acetylornithine deacetylase, reversible (EC 3.5.1.14, 3.5.1.16), encoded by (BCPG_RS14870 or WP_006478558.1 or BCPG_RS30130 or WP_034175500.1) or WP_006478477.1 or (BCPG_RS27155 or WP_027805820.1).
- L-arginine + Glycine <-> guanidinoacetic acid + Ornithine in the cytosol. Glycine Amidinotransferase, Cytosolic (EC 2.1.4.1), encoded by BCPG_RS12890 or WP_012328950.1.
- H+ + Ornithine -> CO2 + Putrescine in the cytosol. Ornithine Decarboxylase (EC 4.1.1.17), encoded by (BCPG_RS18775 or BCPG_RS12360 or WP_006479282.1 or BCPG_RS18770) or (BCPG_RS22590 or WP_006480829.1 or BCPG_RS29355 or BCPG_RS27420).
- S-Adenosylmethioninamine + Putrescine -> 5-Methylthioadenosine + H+ + Spermidine in the cytosol. Spermidine Synthase (EC 2.5.1.16), encoded by WP_011544557.1 or BCPG_RS05925 or WP_034174486.1 or BCPG_RS27370 or WP_034175215.1.
- 2-acetamido-5-oxopentanoate + NADP+ + phosphate <-> N-acetyl-L-gamma-glutamyl phosphate(3-) + H+ + NADPH in the cytosol. N-acetyl-g-glutamyl-phosphate reductase (EC 1.2.1.38), encoded by BCPG_RS23875 or WP_012327742.1 or WP_006480182.1 or BCPG_RS08470.
- L-arginine + H2O -> Ornithine + Urea in the cytosol. Arginase (EC 3.5.3.1), encoded by WP_006478346.1.
- L-Glutamate 5-semialdehyde -> 1-Pyrroline-5-carboxylate + H2O + H+ in the cytosol. L-Glutamate 5-Semialdehyde Dehydratase (Spontaneous), no gene assigned.
- L-glutamine + Pyruvate -> 2-oxoglutaramate + L-alanine in the cytosol. L-Glutamine:Pyruvate Aminotransferase (EC 2.6.1.15), encoded by WP_006480439.1.

Genes: BCPG_RS06250, WP_006478358.1, BCPG_RS13820, BCPG_RS14870, WP_006478558.1, BCPG_RS30130, WP_034175500.1, WP_006478477.1, BCPG_RS27155, WP_027805820.1, BCPG_RS23875, WP_012327742.1, WP_006480182.1, BCPG_RS08470, WP_006478346.1, BCPG_RS12890, WP_012328950.1, BCPG_RS18775, BCPG_RS12360, WP_006479282.1, BCPG_RS18770, BCPG_RS22590, WP_006480829.1, BCPG_RS29355, BCPG_RS27420, WP_011544557.1, BCPG_RS05925, WP_034174486.1, BCPG_RS27370, WP_034175215.1, WP_006480439.1